Metabolic pathways - Amycolatopsis mongoliensis (part 4 of 10)
KEGG pathway amog01100
Organism: Amycolatopsis mongoliensis (Prokaryotes > Bacteria > Actinomycetota > Amycolatopsis)
The steps and any description are KEGG's general ones. This genome's genes are matched to them by orthology.

[Methylaspartate cycle (module M00740, partly present)]
10) 2-Methylfumaryl-CoA <=> L-erythro-3-Methylmalyl-CoA. Reaction R05076. No gene is listed for this step.
11) L-erythro-3-Methylmalyl-CoA <=> Glyoxylate. Propanoyl-CoA + Glyoxylate <=> L-erythro-3-Methylmalyl-CoA (R00934, EC 4.1.3.24). Catalysed by malyl-CoA/(S)-citramalyl-CoA lyase: QRX60_11095.
12) Glyoxylate + Acetyl-CoA <=> L-Malyl-CoA. Reaction R00473 (QRX60_11095), as in step 5 of module M00012.
13) L-Malyl-CoA <=> (S)-Malate. Reaction R10612. No gene is listed for this step.
14) (S)-Malate <=> Oxaloacetate. Reaction R00342 (QRX60_37740), as in step 10 of module M00009.

[Methionine biosynthesis, aspartate => homoserine => methionine (module M00017, partly present)]
1) L-Aspartate <=> 4-Phospho-L-aspartate. Reaction R00480 (QRX60_14125, QRX60_43580), as in step 1 of module M00016.
2) 4-Phospho-L-aspartate <=> L-Aspartate 4-semialdehyde. Reaction R02291 (QRX60_14130), as in step 2 of module M00016.
3) L-Aspartate 4-semialdehyde <=> L-Homoserine. Reaction R01773 (QRX60_20470), as in step 3 of module M00018. Alternatively: Reaction R01775 (QRX60_20470), as in step 3 of module M00018.
4) L-Homoserine <=> O-Succinyl-L-homoserine. Succinyl-CoA + L-Homoserine <=> CoA + O-Succinyl-L-homoserine (R01777, EC 2.3.1.46). Catalysed by homoserine O-acetyltransferase/O-succinyltransferase: QRX60_19805.
5) O-Succinyl-L-homoserine <=> L-Cystathionine. O-Succinyl-L-homoserine + L-Cysteine <=> L-Cystathionine + Succinate (R03260, EC 2.5.1.48). Catalysed by cystathionine gamma-synthase: QRX60_11180, QRX60_18850.
6) From the product of step 3: L-Homoserine <=> O-Phospho-L-homoserine. Reaction R01771 (thrB), as in step 4 of module M00018.
7) O-Phospho-L-homoserine <=> L-Cystathionine. Reaction R13363. No gene is listed for this step.
8) L-Cystathionine <=> L-Homocysteine. Reaction R01286. No gene is listed for this step.
9) L-Homocysteine <=> L-Methionine. 5-Methyltetrahydrofolate + L-Homocysteine <=> Tetrahydrofolate + L-Methionine (R00946, EC 2.1.1.13). Catalysed by 5-methyltetrahydrofolate--homocysteine methyltransferase: metH (QRX60_38610), metH (QRX60_40075). Alternatively: 5-Methyltetrahydropteroyltri-L-glutamate + L-Homocysteine <=> Tetrahydropteroyltri-L-glutamate + L-Methionine (R04405, EC 2.1.1.14). Catalysed by 5-methyltetrahydropteroyltriglutamate--homocysteine methyltransferase: metE (QRX60_28265).

[Catechol meta-cleavage, catechol => acetyl-CoA / 4-methylcatechol => propanoyl-CoA (module M00569, partly present)]
1) Catechol <=> 2-Hydroxymuconate semialdehyde. Catechol + Oxygen <=> 2-Hydroxymuconate semialdehyde (R00816, EC 1.13.11.2). Catalysed by catechol 2,3-dioxygenase: QRX60_28960.
2) 2-Hydroxymuconate semialdehyde <=> 2-Hydroxymuconate. Reaction R02762. No gene is listed for this step.
3) 2-Hydroxymuconate <=> gamma-Oxalocrotonate (R03966, EC 5.3.2.6). Catalysed by 4-oxalocrotonate tautomerase: QRX60_14210, QRX60_46390.
4) gamma-Oxalocrotonate <=> 2-Hydroxy-2,4-pentadienoate. gamma-Oxalocrotonate <=> 2-Hydroxy-2,4-pentadienoate + CO2 (R02602, EC 4.1.1.77). Catalysed by 2-oxo-3-hexenedioate decarboxylase: QRX60_15530.
5) 2-Hydroxy-2,4-pentadienoate <=> 4-Hydroxy-2-oxopentanoate. Reaction R02601 (QRX60_15525, QRX60_29030), as in step 7 of module M00545.
6) 4-Hydroxy-2-oxopentanoate <=> Pyruvate + Acetaldehyde. Reaction R00750 (dmpG, QRX60_43770), as in step 8 of module M00545.
7) Acetaldehyde <=> Acetyl-CoA. Reaction R00228 (QRX60_29035, QRX60_35160), as in step 9 of module M00545.
8) New starting compound: 4-Methylcatechol <=> 2-Hydroxy-5-methyl-cis,cis-muconic semialdehyde. 4-Methylcatechol + Oxygen <=> 2-Hydroxy-5-methyl-cis,cis-muconic semialdehyde (R05295, EC 1.13.11.2). Catalysed by catechol 2,3-dioxygenase: QRX60_28960.
9) 2-Hydroxy-5-methyl-cis,cis-muconic semialdehyde <=> 2-Hydroxy-5-methyl-cis,cis-muconate. Reaction R05353. No gene is listed for this step.
10) 2-Hydroxy-5-methyl-cis,cis-muconate <=> 2-Oxo-5-methyl-cis-muconate (R05389, EC 5.3.2.6). Catalysed by 4-oxalocrotonate tautomerase: QRX60_14210, QRX60_46390.
11) 2-Oxo-5-methyl-cis-muconate <=> 2-Hydroxy-cis-hex-2,4-dienoate. 2-Oxo-5-methyl-cis-muconate <=> 2-Hydroxy-cis-hex-2,4-dienoate + CO2 (R05374, EC 4.1.1.77). Catalysed by 2-oxo-3-hexenedioate decarboxylase: QRX60_15530.
12) 2-Hydroxy-cis-hex-2,4-dienoate <=> 4-Hydroxy-2-oxohexanoic acid. Reaction R05864. No gene is listed for this step.
13) 4-Hydroxy-2-oxohexanoic acid <=> Pyruvate + Propanal. Reaction R05298. No gene is listed for this step.
14) Propanal <=> Propanoyl-CoA. Reaction R09097. No gene is listed for this step.

[Phenylacetate degradation, phenylaxetate => acetyl-CoA/succinyl-CoA (module M00878, partly present)]
1) Phenylacetic acid <=> Phenylacetyl-CoA. ATP + Phenylacetic acid + CoA <=> AMP + Diphosphate + Phenylacetyl-CoA (R02539, EC 6.2.1.30). Catalysed by phenylacetate-CoA ligase: paaK (QRX60_03005).
2) Phenylacetyl-CoA <=> 2-(1,2-Epoxy-1,2-dihydrophenyl)acetyl-CoA. Phenylacetyl-CoA + Oxygen + NADPH + H+ <=> 2-(1,2-Epoxy-1,2-dihydrophenyl)acetyl-CoA + H2O + NADP+ (R09838, EC 1.14.13.149). Catalysed by ring-1,2-phenylacetyl-CoA epoxidase subunit PaaA: paaA (QRX60_02990); ring-1,2-phenylacetyl-CoA epoxidase subunit PaaB: paaB (QRX60_02985); ring-1,2-phenylacetyl-CoA epoxidase subunit PaaC: paaC (QRX60_02980); ring-1,2-phenylacetyl-CoA epoxidase subunit PaaD: paaD (QRX60_02975); ring-1,2-phenylacetyl-CoA epoxidase subunit PaaE: paaE (QRX60_02970).
3) 2-(1,2-Epoxy-1,2-dihydrophenyl)acetyl-CoA <=> 2-Oxepin-2(3H)-ylideneacetyl-CoA (R09837, EC 5.3.3.18). Catalysed by 2-(1,2-epoxy-1,2-dihydrophenyl)acetyl-CoA isomerase: QRX60_05995, QRX60_16720, QRX60_31765.
4) 2-Oxepin-2(3H)-ylideneacetyl-CoA <=> 3-Oxo-5,6-dehydrosuberyl-CoA semialdehyde. 2-Oxepin-2(3H)-ylideneacetyl-CoA + H2O <=> 3-Oxo-5,6-dehydrosuberyl-CoA semialdehyde (R09836, EC 3.3.2.12). Catalysed by oxepin-CoA hydrolase / 3-oxo-5,6-dehydrosuberyl-CoA semialdehyde dehydrogenase: paaZ (QRX60_02995).
5) 3-Oxo-5,6-dehydrosuberyl-CoA semialdehyde <=> 3-Oxo-5,6-dehydrosuberyl-CoA. 3-Oxo-5,6-dehydrosuberyl-CoA semialdehyde + NADP+ + H2O <=> 3-Oxo-5,6-dehydrosuberyl-CoA + NADPH + H+ (R09820, EC 1.2.1.91). Catalysed by oxepin-CoA hydrolase / 3-oxo-5,6-dehydrosuberyl-CoA semialdehyde dehydrogenase: paaZ.
6) 3-Oxo-5,6-dehydrosuberyl-CoA <=> 5-Carboxy-2-pentenoyl-CoA. 3-Oxo-5,6-dehydrosuberyl-CoA + CoA <=> 5-Carboxy-2-pentenoyl-CoA + Acetyl-CoA (R09839, EC 2.3.1.223). Catalysed by 2-(1,2-epoxy-1,2-dihydrophenyl)acetyl-CoA isomerase: QRX60_05995, QRX60_16720, QRX60_31765.
7) 5-Carboxy-2-pentenoyl-CoA <=> (3S)-3-Hydroxyadipyl-CoA. 5-Carboxy-2-pentenoyl-CoA + H2O <=> (3S)-3-Hydroxyadipyl-CoA (R06942, EC 4.2.1.17). Catalysed by enoyl-CoA hydratase: QRX60_02770, QRX60_08530, QRX60_28420, QRX60_45365; 3-hydroxyacyl-CoA dehydrogenase / enoyl-CoA hydratase / 3-hydroxybutyryl-CoA epimerase: QRX60_20055.
8) (3S)-3-Hydroxyadipyl-CoA <=> 3-Oxoadipyl-CoA. (3S)-3-Hydroxyadipyl-CoA + NAD+ <=> 3-Oxoadipyl-CoA + NADH + H+ (R06941, EC 1.1.1.157, 1.1.1.35). Catalysed by 3-hydroxybutyryl-CoA dehydrogenase: QRX60_13385, QRX60_13865, QRX60_20750; 3-hydroxyacyl-CoA dehydrogenase / enoyl-CoA hydratase / 3-hydroxybutyryl-CoA epimerase: QRX60_20055.
9) 3-Oxoadipyl-CoA <=> Succinyl-CoA. Succinyl-CoA + Acetyl-CoA <=> CoA + 3-Oxoadipyl-CoA (R00829, EC 2.3.1.16). Catalysed by acetyl-CoA acyltransferase: QRX60_26505, QRX60_26950, QRX60_34255, QRX60_37475.

[Lysine degradation, bacteria, L-lysine => glutarate => succinate/acetyl-CoA (module M00957, partly present)]
1) L-Lysine <=> 5-Aminopentanamide. L-Lysine + Oxygen <=> 5-Aminopentanamide + CO2 + H2O (R00449, EC 1.13.12.2). Catalysed by lysine 2-monooxygenase: QRX60_24320.
2) 5-Aminopentanamide <=> 5-Aminopentanoate. 5-Aminopentanamide + H2O <=> 5-Aminopentanoate + Ammonia (R02273, EC 3.5.1.30). Catalysed by 5-aminopentanamidase: QRX60_24325.
3) 5-Aminopentanoate <=> 5-Oxopentanoate. 5-Aminopentanoate + 2-Oxoglutarate <=> 5-Oxopentanoate + L-Glutamate (R02274, EC 2.6.1.48). Catalysed by 4-aminobutyrate aminotransferase / (S)-3-amino-2-methylpropionate transaminase / 5-aminovalerate transaminase: gabT.
4) 5-Oxopentanoate <=> Glutarate. 5-Oxopentanoate + NAD+ + H2O <=> Glutarate + NADH + H+ (R02401, EC 1.2.1.20). Catalysed by succinate-semialdehyde dehydrogenase / glutarate-semialdehyde dehydrogenase: QRX60_20160, QRX60_26100, QRX60_42385, QRX60_46335.
5) Glutarate + 2-Oxoglutarate <=> (S)-2-Hydroxyglutarate + Succinate. Reaction R12216. No gene is listed for this step.
6) (S)-2-Hydroxyglutarate <=> 2-Oxoglutarate. (S)-2-Hydroxyglutarate + Quinone <=> 2-Oxoglutarate + Hydroquinone (R12217, EC 1.1.5.13). Catalysed by (S)-2-hydroxyglutarate dehydrogenase: lhgO (QRX60_10445).
7) From the product of step 4: Glutarate <=> Glutaryl-CoA. Reaction R13035. No gene is listed for this step.
8) Glutaryl-CoA <=> Crotonoyl-CoA. Glutaryl-CoA + Electron-transferring flavoprotein <=> Crotonoyl-CoA + Reduced electron-transferring flavoprotein + CO2 (R02488, EC 1.3.8.6). Catalysed by glutaryl-CoA dehydrogenase: QRX60_25080, QRX60_45425, QRX60_47670, QRX60_48735.
9) Crotonoyl-CoA <=> (S)-3-Hydroxybutanoyl-CoA. Reaction R03026 (QRX60_02770, QRX60_08530, QRX60_28420, QRX60_45365, QRX60_20055), as in step 26 of module M00087.
10) (S)-3-Hydroxybutanoyl-CoA <=> Acetoacetyl-CoA. Reaction R01975 (QRX60_20055), as in step 27 of module M00087.
11) Acetoacetyl-CoA <=> Acetyl-CoA. Reaction R00238 (QRX60_02930, QRX60_12230, QRX60_18820, QRX60_20050, QRX60_24275, QRX60_26540, QRX60_30415, QRX60_26505, QRX60_26950, QRX60_34255, QRX60_37475), as in step 28 of module M00087.

[Leucine degradation, leucine => acetoacetate + acetyl-CoA (module M00036, partly present)]
1) L-Leucine <=> 4-Methyl-2-oxopentanoate. L-Leucine + 2-Oxoglutarate <=> 4-Methyl-2-oxopentanoate + L-Glutamate (R01090, EC 2.6.1.42). Catalysed by branched-chain amino acid aminotransferase: QRX60_22465, QRX60_24640.
2) 4-Methyl-2-oxopentanoate + Enzyme N6-(lipoyl)lysine => [Dihydrolipoyllysine-residue (2-methylpropanoyl)transferase] S-(3-methylbutanoyl)dihydrolipoyllysine. 4-Methyl-2-oxopentanoate + Thiamin diphosphate <=> 3-Methyl-1-hydroxybutyl-ThPP + CO2 (R07601, EC 1.2.4.4). Catalysed by 2-oxoisovalerate dehydrogenase E1 component subunit alpha: pdhA (QRX60_12310), pdhA (QRX60_21815); 2-oxoisovalerate dehydrogenase E1 component subunit beta: QRX60_12305, QRX60_21820; 2-oxoisovalerate dehydrogenase E1 component: QRX60_28410. Then: 3-Methyl-1-hydroxybutyl-ThPP + Enzyme N6-(lipoyl)lysine <=> [Dihydrolipoyllysine-residue (2-methylpropanoyl)transferase] S-(3-methylbutanoyl)dihydrolipoyllysine + Thiamin diphosphate (R07602, EC 1.2.4.4). Catalysed by 2-oxoisovalerate dehydrogenase E1 component subunit alpha: pdhA; 2-oxoisovalerate dehydrogenase E1 component subunit beta: QRX60_12305, QRX60_21820; 2-oxoisovalerate dehydrogenase E1 component: QRX60_28410.
3) [Dihydrolipoyllysine-residue (2-methylpropanoyl)transferase] S-(3-methylbutanoyl)dihydrolipoyllysine <=> 3-Methylbutanoyl-CoA + Enzyme N6-(dihydrolipoyl)lysine. 3-Methylbutanoyl-CoA + Enzyme N6-(dihydrolipoyl)lysine <=> CoA + [Dihydrolipoyllysine-residue (2-methylpropanoyl)transferase] S-(3-methylbutanoyl)dihydrolipoyllysine (R04097, EC 2.3.1.168). Catalysed by 2-oxoisovalerate dehydrogenase E2 component (dihydrolipoyl transacylase): QRX60_12300, QRX60_21825.
4) Enzyme N6-(dihydrolipoyl)lysine <=> Enzyme N6-(lipoyl)lysine. Reaction R07618 (lpdA), as in step 6 of module M00009.
5) From the product of step 3: 3-Methylbutanoyl-CoA <=> 3-Methylcrotonyl-CoA. 3-Methylbutanoyl-CoA + FAD <=> 3-Methylcrotonyl-CoA + FADH2 (R04095, EC 1.3.8.7). Catalysed by acyl-CoA dehydrogenase: QRX60_03075, QRX60_16700, QRX60_19965, QRX60_28300, QRX60_31815.
6) 3-Methylcrotonyl-CoA <=> 3-Methylglutaconyl-CoA. ATP + 3-Methylcrotonyl-CoA + HCO3- <=> ADP + Orthophosphate + 3-Methylglutaconyl-CoA (R04138, EC 6.4.1.4). Catalysed by 3-methylcrotonyl-CoA carboxylase alpha subunit: QRX60_19850; 3-methylcrotonyl-CoA carboxylase beta subunit: QRX60_19845.
7) 3-Methylglutaconyl-CoA <=> (S)-3-Hydroxy-3-methylglutaryl-CoA. Reaction R02085. No gene is listed for this step.
8) (S)-3-Hydroxy-3-methylglutaryl-CoA <=> Acetoacetate. (S)-3-Hydroxy-3-methylglutaryl-CoA <=> Acetyl-CoA + Acetoacetate (R01360, EC 4.1.3.4). Catalysed by hydroxymethylglutaryl-CoA lyase: QRX60_06425, QRX60_32415, QRX60_45615.

[De novo pyrimidine biosynthesis, glutamine (+ PRPP) => UMP (module M00051, partly present)]
1) L-Glutamine <=> Carbamoyl phosphate. Reaction R00575 (carB, carA), as in step 2 of module M00978.
2) Carbamoyl phosphate <=> N-Carbamoyl-L-aspartate. Carbamoyl phosphate + L-Aspartate <=> Orthophosphate + N-Carbamoyl-L-aspartate (R01397, EC 2.1.3.2). Catalysed by aspartate carbamoyltransferase catalytic subunit: QRX60_27530.
3) N-Carbamoyl-L-aspartate <=> (S)-Dihydroorotate. (S)-Dihydroorotate + H2O <=> N-Carbamoyl-L-aspartate (R01993, EC 3.5.2.3). Catalysed by dihydroorotase: QRX60_27535.
4) (S)-Dihydroorotate <=> Orotate. (S)-Dihydroorotate + Quinone <=> Orotate + Hydroquinone (R01868, EC 1.3.5.2). Catalysed by dihydroorotate dehydrogenase: QRX60_48350. Alternatively: (S)-Dihydroorotate + NAD+ <=> Orotate + H+ + NADH (R01869, EC 1.3.1.14). Catalysed by dihydroorotate dehydrogenase (NAD+) catalytic subunit: QRX60_42175.
5) Orotate + 5-Phospho-alpha-D-ribose 1-diphosphate <=> Orotidine 5'-phosphate. Orotidine 5'-phosphate + Diphosphate <=> Orotate + 5-Phospho-alpha-D-ribose 1-diphosphate (R01870, EC 2.4.2.10). Catalysed by orotate phosphoribosyltransferase: pyrE (QRX60_12670).
6) Orotidine 5'-phosphate <=> UMP. Orotidine 5'-phosphate <=> UMP + CO2 (R00965, EC 4.1.1.23). Catalysed by orotidine-5'-phosphate decarboxylase: pyrF (QRX60_27555).

[Menaquinone biosynthesis, chorismate (+ polyprenyl-PP) => menaquinol (module M00116, partly present)]
1) Chorismate <=> Isochorismate (R01717, EC 5.4.4.2). Catalysed by isochorismate synthase: QRX60_16680.
2) Isochorismate <=> 2-Succinyl-5-enolpyruvyl-6-hydroxy-3-cyclohexene-1-carboxylate. Isochorismate + 2-Oxoglutarate <=> 2-Succinyl-5-enolpyruvyl-6-hydroxy-3-cyclohexene-1-carboxylate + CO2 (R08165, EC 2.2.1.9). Catalysed by 2-succinyl-5-enolpyruvyl-6-hydroxy-3-cyclohexene-1-carboxylate synthase: menD (QRX60_08710).
3) 2-Succinyl-5-enolpyruvyl-6-hydroxy-3-cyclohexene-1-carboxylate <=> (1R,6R)-6-Hydroxy-2-succinylcyclohexa-2,4-diene-1-carboxylate. Reaction R08166. No gene is listed for this step.
4) (1R,6R)-6-Hydroxy-2-succinylcyclohexa-2,4-diene-1-carboxylate <=> 2-Succinylbenzoate. 2-Succinylbenzoate + H2O <=> (1R,6R)-6-Hydroxy-2-succinylcyclohexa-2,4-diene-1-carboxylate (R04031, EC 4.2.1.113). Catalysed by o-succinylbenzoate synthase: QRX60_15940, menC (QRX60_41895).
5) 2-Succinylbenzoate <=> 2-Succinylbenzoyl-CoA. ATP + 2-Succinylbenzoate + CoA <=> AMP + Diphosphate + 2-Succinylbenzoyl-CoA (R04030, EC 6.2.1.26). Catalysed by o-succinylbenzoate---CoA ligase: menE (QRX60_08720).
6) 2-Succinylbenzoyl-CoA <=> 1,4-Dihydroxy-2-naphthoyl-CoA. 2-Succinylbenzoyl-CoA <=> 1,4-Dihydroxy-2-naphthoyl-CoA + H2O (R07263, EC 4.1.3.36). Catalysed by naphthoate synthase: QRX60_08715.
7) 1,4-Dihydroxy-2-naphthoyl-CoA <=> 1,4-Dihydroxy-2-naphthoate. Reaction R07262. No gene is listed for this step.
8) 1,4-Dihydroxy-2-naphthoate + all-trans-Polyprenyl diphosphate <=> Demethylmenaquinol. all-trans-Polyprenyl diphosphate + 1,4-Dihydroxy-2-naphthoate <=> Demethylmenaquinol + Diphosphate + CO2 (R10757, EC 2.5.1.74). Catalysed by 1,4-dihydroxy-2-naphthoate polyprenyltransferase: QRX60_08730.
9) Demethylmenaquinol <=> Menaquinol. Demethylmenaquinol + S-Adenosyl-L-methionine <=> Menaquinol + S-Adenosyl-L-homocysteine (R09736, EC 2.1.1.163). Catalysed by demethylmenaquinone methyltransferase / 2-methoxy-6-polyprenyl-1,4-benzoquinol methylase: QRX60_08665.

[Shikimate pathway, phosphoenolpyruvate + erythrose-4P => chorismate (module M00022, partly present)]
1) Phosphoenolpyruvate + D-Erythrose 4-phosphate <=> 2-Dehydro-3-deoxy-D-arabino-heptonate 7-phosphate. Phosphoenolpyruvate + D-Erythrose 4-phosphate + H2O <=> 2-Dehydro-3-deoxy-D-arabino-heptonate 7-phosphate + Orthophosphate (R01826, EC 2.5.1.54). Catalysed by 3-deoxy-7-phosphoheptulonate synthase: QRX60_25270, QRX60_26030; 3-deoxy-7-phosphoheptulonate synthase: aroF (QRX60_22450).
2) 2-Dehydro-3-deoxy-D-arabino-heptonate 7-phosphate <=> 3-Dehydroquinate. 2-Dehydro-3-deoxy-D-arabino-heptonate 7-phosphate <=> 3-Dehydroquinate + Orthophosphate (R03083, EC 4.2.3.4). Catalysed by 3-dehydroquinate synthase: aroB (QRX60_27480).
3) 3-Dehydroquinate <=> 3-Dehydroshikimate. 3-Dehydroquinate <=> 3-Dehydroshikimate + H2O (R03084, EC 4.2.1.10). Catalysed by 3-dehydroquinate dehydratase II: aroQ (QRX60_27485).
4) 3-Dehydroshikimate <=> Shikimate. Reaction R02413. No gene is listed for this step.
5) Shikimate <=> Shikimate 3-phosphate. ATP + Shikimate <=> ADP + Shikimate 3-phosphate (R02412, EC 2.7.1.71). Catalysed by shikimate kinase: QRX60_27475.
6) Shikimate 3-phosphate <=> 5-O-(1-Carboxyvinyl)-3-phosphoshikimate. Phosphoenolpyruvate + Shikimate 3-phosphate <=> Orthophosphate + 5-O-(1-Carboxyvinyl)-3-phosphoshikimate (R03460, EC 2.5.1.19). Catalysed by 3-phosphoshikimate 1-carboxyvinyltransferase: aroA (QRX60_20610).
7) 5-O-(1-Carboxyvinyl)-3-phosphoshikimate <=> Chorismate. 5-O-(1-Carboxyvinyl)-3-phosphoshikimate <=> Chorismate + Orthophosphate (R01714, EC 4.2.3.5). Catalysed by chorismate synthase: aroC (QRX60_27470).

[Tryptophan biosynthesis, chorismate => tryptophan (module M00023, partly present)]
1) Chorismate <=> Anthranilate. Chorismate + Ammonia <=> Anthranilate + Pyruvate + H2O (R00985, EC 4.1.3.27). Catalysed by anthranilate synthase component I: QRX60_22505, QRX60_25180. Alternatively: Chorismate + L-Glutamine <=> Anthranilate + Pyruvate + L-Glutamate (R00986, EC 4.1.3.27). Catalysed by anthranilate synthase component I: QRX60_22505, QRX60_25180.
2) Anthranilate <=> N-(5-Phospho-D-ribosyl)anthranilate. N-(5-Phospho-D-ribosyl)anthranilate + Diphosphate <=> Anthranilate + 5-Phospho-alpha-D-ribose 1-diphosphate (R01073, EC 2.4.2.18). Catalysed by anthranilate phosphoribosyltransferase: trpD (QRX60_24725).
3) N-(5-Phospho-D-ribosyl)anthranilate <=> 1-(2-Carboxyphenylamino)-1-deoxy-D-ribulose 5-phosphate (R03509, EC 5.3.1.24). Catalysed by phosphoribosyl isomerase A: priA.
4) 1-(2-Carboxyphenylamino)-1-deoxy-D-ribulose 5-phosphate <=> Indoleglycerol phosphate. 1-(2-Carboxyphenylamino)-1-deoxy-D-ribulose 5-phosphate <=> Indoleglycerol phosphate + CO2 + H2O (R03508, EC 4.1.1.48). Catalysed by indole-3-glycerol phosphate synthase: trpC (QRX60_25190).
5) Indoleglycerol phosphate <=> L-Tryptophan. L-Serine + Indoleglycerol phosphate <=> L-Tryptophan + D-Glyceraldehyde 3-phosphate + H2O (R02722, EC 4.2.1.20). Catalysed by tryptophan synthase alpha chain: trpA (QRX60_25200); tryptophan synthase beta chain: trpB (QRX60_25195); tryptophan synthase beta chain: QRX60_24040.

[Riboflavin biosynthesis, plants and bacteria, GTP => riboflavin/FMN/FAD (module M00125, partly present)]
1) GTP <=> 2,5-Diamino-6-(5-phospho-D-ribosylamino)pyrimidin-4(3H)-one. GTP + 4 H2O <=> Formate + 2,5-Diamino-6-(5-phospho-D-ribosylamino)pyrimidin-4(3H)-one + 2 Orthophosphate (R00425, EC 3.5.4.25). Catalysed by GTP cyclohydrolase II: ribA (QRX60_17190), ribA (QRX60_40500); 3,4-dihydroxy 2-butanone 4-phosphate synthase / GTP cyclohydrolase II: QRX60_27765.
2) 2,5-Diamino-6-(5-phospho-D-ribosylamino)pyrimidin-4(3H)-one <=> 5-Amino-6-(5'-phosphoribosylamino)uracil. Reaction R03459. No gene is listed for this step.
3) 5-Amino-6-(5'-phosphoribosylamino)uracil <=> 5-Amino-6-(5'-phospho-D-ribitylamino)uracil. Reaction R03458. No gene is listed for this step.
4) 5-Amino-6-(5'-phospho-D-ribitylamino)uracil <=> 5-Amino-6-(1-D-ribitylamino)uracil. Reaction R07280. No gene is listed for this step.
5) New starting compound: D-Ribulose 5-phosphate <=> L-3,4-Dihydroxybutan-2-one 4-phosphate. D-Ribulose 5-phosphate <=> L-3,4-Dihydroxybutan-2-one 4-phosphate + Formate (R07281, EC 4.1.99.12). Catalysed by 3,4-dihydroxy 2-butanone 4-phosphate synthase / GTP cyclohydrolase II: QRX60_27765.
6) 5-Amino-6-(1-D-ribitylamino)uracil + L-3,4-Dihydroxybutan-2-one 4-phosphate <=> 6,7-Dimethyl-8-(D-ribityl)lumazine. 5-Amino-6-(1-D-ribitylamino)uracil + L-3,4-Dihydroxybutan-2-one 4-phosphate <=> 6,7-Dimethyl-8-(D-ribityl)lumazine + 2 H2O + Orthophosphate (R04457, EC 2.5.1.78). Catalysed by 6,7-dimethyl-8-ribityllumazine synthase: ribH (QRX60_27770).
7) 6,7-Dimethyl-8-(D-ribityl)lumazine <=> Riboflavin. 2 6,7-Dimethyl-8-(D-ribityl)lumazine <=> Riboflavin + 5-Amino-6-(1-D-ribitylamino)uracil (R00066, EC 2.5.1.9). Catalysed by riboflavin synthase: QRX60_27760.
8) Riboflavin <=> FMN. ATP + Riboflavin <=> ADP + FMN (R00549, EC 2.7.1.26). Catalysed by riboflavin kinase / FMN adenylyltransferase: QRX60_26305, QRX60_44295, QRX60_48545.
9) FMN <=> FAD. ATP + FMN <=> Diphosphate + FAD (R00161, EC 2.7.7.2). Catalysed by riboflavin kinase / FMN adenylyltransferase: QRX60_26305, QRX60_44295, QRX60_48545.

[F420 biosynthesis, archaea (module M00378, partly present)]
1) 5-Amino-6-(1-D-ribitylamino)uracil <=> 5-Amino-5-(4-hydroxybenzyl)-6-(D-ribitylimino)-5,6-dihydrouracil. 5-Amino-6-(1-D-ribitylamino)uracil + L-Tyrosine + S-Adenosyl-L-methionine <=> 5-Amino-5-(4-hydroxybenzyl)-6-(D-ribitylimino)-5,6-dihydrouracil + Iminoglycine + L-Methionine + 5'-Deoxyadenosine (R12161, EC 2.5.1.147). Catalysed by FO synthase: QRX60_24495.
2) 5-Amino-5-(4-hydroxybenzyl)-6-(D-ribitylimino)-5,6-dihydrouracil <=> 7,8-Didemethyl-8-hydroxy-5-deazariboflavin. 5-Amino-5-(4-hydroxybenzyl)-6-(D-ribitylimino)-5,6-dihydrouracil + S-Adenosyl-L-methionine <=> 7,8-Didemethyl-8-hydroxy-5-deazariboflavin + Ammonia + L-Methionine + 5'-Deoxyadenosine (R12162, EC 4.3.1.32). Catalysed by FO synthase: QRX60_24495.
3) New starting compound: (2S)-2-Phospholactate <=> (2S)-Lactyl-2-diphospho-5'-guanosine. (2S)-2-Phospholactate + GTP <=> (2S)-Lactyl-2-diphospho-5'-guanosine + Diphosphate (R09397, EC 2.7.7.68). Catalysed by 2-phospho-L-lactate/phosphoenolpyruvate guanylyltransferase: cofC (QRX60_02045).
4) (2S)-Lactyl-2-diphospho-5'-guanosine + 7,8-Didemethyl-8-hydroxy-5-deazariboflavin <=> Coenzyme F420-0. 7,8-Didemethyl-8-hydroxy-5-deazariboflavin + (2S)-Lactyl-2-diphospho-5'-guanosine <=> Coenzyme F420-0 + GMP (R09398, EC 2.7.8.28). Catalysed by LPPG:FO 2-phospho-L-lactate transferase: cofD (QRX60_06180).
5) Coenzyme F420-0 <=> Coenzyme F420-1. Coenzyme F420-0 + GTP + L-Glutamate <=> Coenzyme F420-1 + GDP + Orthophosphate (R09399, EC 6.3.2.31). Catalysed by dehydro coenzyme F420 reductase / coenzyme F420-0:L-glutamate ligase / coenzyme F420-1:gamma-L-glutamate ligase: QRX60_06185.
6) Coenzyme F420-1 <=> Coenzyme F420. Coenzyme F420-1 + GTP + L-Glutamate <=> Coenzyme F420 + GDP + Orthophosphate (R09400, EC 6.3.2.34). Catalysed by dehydro coenzyme F420 reductase / coenzyme F420-0:L-glutamate ligase / coenzyme F420-1:gamma-L-glutamate ligase: QRX60_06185.

[Purine degradation, xanthine => urea (module M00546, partly present)]
1) Xanthine <=> Urate. Xanthine + NAD+ + H2O <=> Urate + NADH + H+ (R02103, EC 1.17.1.4). Catalysed by xanthine dehydrogenase YagR molybdenum-binding subunit: QRX60_47730; xanthine dehydrogenase YagS FAD-binding subunit: QRX60_33975, QRX60_47725.
2) Urate <=> 5-Hydroxyisourate. Urate + Oxygen + H2O <=> 5-Hydroxyisourate + Hydrogen peroxide (R02106, EC 1.7.3.3). Catalysed by urate oxidase: pucL (QRX60_01065).
3) 5-Hydroxyisourate <=> 5-Hydroxy-2-oxo-4-ureido-2,5-dihydro-1H-imidazole-5-carboxylate. 5-Hydroxyisourate + H2O <=> 5-Hydroxy-2-oxo-4-ureido-2,5-dihydro-1H-imidazole-5-carboxylate (R06601, EC 3.5.2.17). Catalysed by 5-hydroxyisourate hydrolase: uraH (QRX60_01060).
4) 5-Hydroxy-2-oxo-4-ureido-2,5-dihydro-1H-imidazole-5-carboxylate <=> (S)-Allantoin. 5-Hydroxy-2-oxo-4-ureido-2,5-dihydro-1H-imidazole-5-carboxylate <=> (S)-Allantoin + CO2 (R06604, EC 4.1.1.97). Catalysed by 2-oxo-4-hydroxy-4-carboxy-5-ureidoimidazoline decarboxylase: uraD (QRX60_01055).
5) (S)-Allantoin <=> Allantoate. (S)-Allantoin + H2O <=> Allantoate (R02425, EC 3.5.2.5). Catalysed by allantoinase: allB (QRX60_01045).
6) Allantoate <=> Urea. Allantoate + H2O <=> (S)-Ureidoglycolate + Urea (R02422, EC 3.5.3.4). Catalysed by allantoicase: alc (QRX60_01040).

[Adenine ribonucleotide degradation, AMP => Urate (module M00958, partly present)]
1) AMP <=> IMP. Reaction R00181. No gene is listed for this step.
2) IMP <=> Inosine. IMP + H2O <=> Inosine + Orthophosphate (R01126, EC 3.1.3.5). Catalysed by 5'-nucleotidase: QRX60_12445; 5'-nucleotidase: QRX60_16155.
3) From the substrate of step 1: AMP <=> Adenosine. AMP + H2O <=> Adenosine + Orthophosphate (R00183, EC 3.1.3.5). Catalysed by 5'-nucleotidase: QRX60_12445; 5'-nucleotidase: QRX60_16155.
4) Adenosine <=> Inosine. Adenosine + H2O <=> Inosine + Ammonia (R01560, EC 3.5.4.4). Catalysed by adenosine deaminase: QRX60_07005, add (QRX60_30760), add (QRX60_47930); purine-nucleoside/S-methyl-5'-thioadenosine phosphorylase / adenosine deaminase: pgeF (QRX60_48145).
5) Inosine <=> Hypoxanthine. Inosine + Orthophosphate <=> Hypoxanthine + alpha-D-Ribose 1-phosphate (R01863, EC 2.4.2.1). Catalysed by purine-nucleoside phosphorylase: QRX60_06745; purine-nucleoside/S-methyl-5'-thioadenosine phosphorylase / adenosine deaminase: pgeF.
6) Hypoxanthine <=> Xanthine. Hypoxanthine + NAD+ + H2O <=> Xanthine + NADH + H+ (R01768, EC 1.17.1.4). Catalysed by xanthine dehydrogenase YagR molybdenum-binding subunit: QRX60_47730; xanthine dehydrogenase YagS FAD-binding subunit: QRX60_33975, QRX60_47725.
7) Xanthine <=> Urate. Reaction R02103 (QRX60_47730, QRX60_33975, QRX60_47725), as in step 1 of module M00546.

[Thiamine biosynthesis, prokaryotes, AIR (+ DXP/glycine) => TMP/TPP (module M00895, partly present)]
1) Sulfur-carrier protein <=> Adenylyl-[sulfur-carrier protein]. Reaction R07459. No gene is listed for this step.
2) Adenylyl-[sulfur-carrier protein] <=> Thiocarboxy-[sulfur-carrier protein]. Reaction R07461. No gene is listed for this step.
3) New starting compound: Glycine <=> Iminoglycine. Glycine + Oxygen <=> Iminoglycine + Hydrogen peroxide (R07463, EC 1.4.3.19). Catalysed by glycine oxidase: thiO (QRX60_15775).
4) 1-Deoxy-D-xylulose 5-phosphate + Iminoglycine + Thiocarboxy-[sulfur-carrier protein] <=> 2-[(2R,5Z)-2-Carboxy-4-methylthiazol-5(2H)-ylidene]ethyl phosphate. 1-Deoxy-D-xylulose 5-phosphate + Iminoglycine + Thiocarboxy-[sulfur-carrier protein] <=> 2-[(2R,5Z)-2-Carboxy-4-methylthiazol-5(2H)-ylidene]ethyl phosphate + Sulfur-carrier protein + 2 H2O (R10247, EC 2.8.1.10). Catalysed by thiazole synthase: QRX60_15785, QRX60_50950.
5) 2-[(2R,5Z)-2-Carboxy-4-methylthiazol-5(2H)-ylidene]ethyl phosphate <=> 2-(2-Carboxy-4-methylthiazol-5-yl)ethyl phosphate. Reaction R09977. No gene is listed for this step.
6) New starting compound: Aminoimidazole ribotide <=> 4-Amino-2-methyl-5-(phosphooxymethyl)pyrimidine. Aminoimidazole ribotide + S-Adenosyl-L-methionine <=> 4-Amino-2-methyl-5-(phosphooxymethyl)pyrimidine + 5'-Deoxyadenosine + L-Methionine + Formate + CO (R03472, EC 4.1.99.17). Catalysed by phosphomethylpyrimidine synthase: thiC (QRX60_15830).
7) 4-Amino-2-methyl-5-(phosphooxymethyl)pyrimidine <=> 4-Amino-5-hydroxymethyl-2-methylpyrimidine diphosphate. ATP + 4-Amino-2-methyl-5-(phosphooxymethyl)pyrimidine <=> ADP + 4-Amino-5-hydroxymethyl-2-methylpyrimidine diphosphate (R04509, EC 2.7.4.7). Catalysed by hydroxymethylpyrimidine/phosphomethylpyrimidine kinase: thiD (QRX60_15805), thiD (QRX60_15825).
8) 4-Amino-5-hydroxymethyl-2-methylpyrimidine diphosphate + 2-(2-Carboxy-4-methylthiazol-5-yl)ethyl phosphate <=> Thiamin monophosphate. 4-Amino-5-hydroxymethyl-2-methylpyrimidine diphosphate + 2-(2-Carboxy-4-methylthiazol-5-yl)ethyl phosphate <=> Thiamin monophosphate + Diphosphate + CO2 (R10712, EC 2.5.1.3). Catalysed by thiamine-phosphate pyrophosphorylase: thiE (QRX60_15770).
9) Thiamin monophosphate <=> Thiamin diphosphate. ATP + Thiamin monophosphate <=> ADP + Thiamin diphosphate (R00617, EC 2.7.4.16). Catalysed by thiamine-monophosphate kinase: QRX60_01960, QRX60_50495.

[Trehalose biosynthesis, D-glucose-1P => trehalose (module M00565, partly present)]
1) D-Glucose 1-phosphate <=> ADP-glucose. Reaction R00948 (glgC), as in step 3 of module M00854.
2) ADP-glucose <=> Amylose. Reaction R02421. No gene is listed for this step.
3) Amylose <=> Starch. Reaction R02110 (glgB, QRX60_02425), as in step 5 of module M00854.
4) Starch <=> Maltodextrin. Starch + n H2O <=> (n+1) Maltodextrin (R11261, EC 3.2.1.68). Catalysed by isoamylase: glgX (QRX60_26745), glgX (QRX60_26760).
5) Maltodextrin <=> 1-alpha-D-[(1->4)-alpha-D-Glucosyl](n-1)-alpha-D-glucopyranoside (R01824, EC 5.4.99.15). Catalysed by (1->4)-alpha-D-glucan 1-alpha-D-glucosylmutase: treY (QRX60_26750).
6) 1-alpha-D-[(1->4)-alpha-D-Glucosyl](n-1)-alpha-D-glucopyranoside <=> alpha,alpha-Trehalose. 1-alpha-D-[(1->4)-alpha-D-Glucosyl](n-1)-alpha-D-glucopyranoside + H2O <=> alpha,alpha-Trehalose + Maltodextrin (R11256, EC 3.2.1.141). Catalysed by maltooligosyltrehalose trehalohydrolase: treZ (QRX60_26755).

[Betaine degradation, bacteria, betaine => pyruvate (module M00975, partly present)]
1) Betaine <=> N,N-Dimethylglycine. Reaction R13016. No gene is listed for this step.
2) N,N-Dimethylglycine <=> Sarcosine. N,N-Dimethylglycine + Tetrahydrofolate + Oxygen <=> Sarcosine + 5,10-Methylenetetrahydrofolate + Hydrogen peroxide (R01564, EC 1.5.3.10). Catalysed by dimethylglycine oxidase: QRX60_21915.
3) Sarcosine <=> Glycine. Sarcosine + H2O + Oxygen <=> Glycine + Formaldehyde + Hydrogen peroxide (R00610, EC 1.5.3.1). Catalysed by sarcosine oxidase: solA (QRX60_19450); sarcosine oxidase, subunit alpha: QRX60_21900; sarcosine oxidase, subunit beta: QRX60_21890; sarcosine oxidase, subunit delta: QRX60_21895; sarcosine oxidase, subunit gamma: QRX60_21905. Alternatively: Sarcosine + Tetrahydrofolate + Oxygen <=> Glycine + 5,10-Methylenetetrahydrofolate + Hydrogen peroxide (R12967, EC 1.5.3.24). Catalysed by sarcosine oxidase, subunit alpha: QRX60_21900; sarcosine oxidase, subunit beta: QRX60_21890; sarcosine oxidase, subunit delta: QRX60_21895; sarcosine oxidase, subunit gamma: QRX60_21905.
4) Glycine <=> L-Serine. 5,10-Methylenetetrahydrofolate + Glycine + H2O <=> Tetrahydrofolate + L-Serine (R00945, EC 2.1.2.1). Catalysed by glycine hydroxymethyltransferase: glyA (QRX60_01625), glyA (QRX60_14605), glyA (QRX60_21885).
5) L-Serine <=> Pyruvate. L-Serine <=> Pyruvate + Ammonia (R00220, EC 4.3.1.17, 4.3.1.19). Catalysed by L-serine dehydratase: QRX60_01615; threonine dehydratase: ilvA (QRX60_02515), QRX60_15760, ilvA (QRX60_18865), QRX60_32320, QRX60_46065.

[NAD biosynthesis, tryptophan => quinolinate => NAD (module M00912, partly present)]
1) L-Tryptophan <=> L-Formylkynurenine. L-Tryptophan + Oxygen <=> L-Formylkynurenine (R00678, EC 1.13.11.11). Catalysed by tryptophan 2,3-dioxygenase: QRX60_24225.
2) L-Formylkynurenine <=> L-Kynurenine. Reaction R01959. No gene is listed for this step.
3) L-Kynurenine <=> 3-Hydroxy-L-kynurenine. Reaction R01960. No gene is listed for this step.
4) 3-Hydroxy-L-kynurenine <=> 3-Hydroxyanthranilate. 3-Hydroxy-L-kynurenine + H2O <=> 3-Hydroxyanthranilate + L-Alanine (R02668, EC 3.7.1.3). Catalysed by kynureninase: QRX60_48995.
5) 3-Hydroxyanthranilate <=> 2-Amino-3-carboxymuconate semialdehyde. Reaction R02665. No gene is listed for this step.
6) 2-Amino-3-carboxymuconate semialdehyde <=> Quinolinate. Quinolinate + H2O <=> 2-Amino-3-carboxymuconate semialdehyde (R04293). Non-enzymatic.
